6-gingerol analog biosynthesis (engineered) in an organism or community that the file does not name
Subsystem of Andres (Talon-Jost/SynCom), a genome-scale metabolic model of an organism or community that the file does not name. It holds 39 reactions and 7 genes.

- ATP + CoA + Butyrate -> PPi + H+ + AMP + Butyryl-CoA in the cytosol. Butanoate:CoA ligase (AMP-forming) (EC 6.2.1.3), encoded by gnl_DSMZ_unitig_0_quiver_consensus_3200476_3202149 or gnl_DSMZ_unitig_0_quiver_consensus_4565180_4563591 or gnl_DSMZ_unitig_0_quiver_consensus_5015478_5013751 or gnl_DSMZ_unitig_0_quiver_consensus_5258049_5256388 or gnl_DSMZ_unitig_0_quiver_consensus_5260070_5258406.
- ATP + CoA + Palmitate -> PPi + H+ + AMP + Palmitoyl-CoA in the cytosol. Palmitate:CoA ligase (AMP-forming) (EC 6.2.1.3), encoded by gnl_DSMZ_unitig_0_quiver_consensus_3200476_3202149 or gnl_DSMZ_unitig_0_quiver_consensus_4565180_4563591 or gnl_DSMZ_unitig_0_quiver_consensus_5015478_5013751 or gnl_DSMZ_unitig_0_quiver_consensus_5258049_5256388 or gnl_DSMZ_unitig_0_quiver_consensus_5260070_5258406.
- O2 + Palmitoyl-CoA -> H2O2 + (2E)-Hexadecenoyl-CoA in the cytosol. acyl-CoA oxidase (hexadecanoyl-CoA), peroxisomal (EC 1.3.3.6), encoded by gnl_DSMZ_unitig_0_quiver_consensus_137415_138575.
- ATP + CoA + Ferulate -> PPi + H+ + AMP + Feruloyl-CoA in the cytosol. Ferulate:CoA ligase (AMP-forming) (EC 6.2.1.34), encoded by gnl_DSMZ_unitig_0_quiver_consensus_2866442_2868511.
- ATP + CoA + fa1 -> PPi + AMP + fa1coa in the cytosol. FACOAL140(ISO) (EC 6.2.1.3), encoded by gnl_DSMZ_unitig_0_quiver_consensus_3200476_3202149 or gnl_DSMZ_unitig_0_quiver_consensus_4565180_4563591 or gnl_DSMZ_unitig_0_quiver_consensus_5015478_5013751 or gnl_DSMZ_unitig_0_quiver_consensus_5258049_5256388 or gnl_DSMZ_unitig_0_quiver_consensus_5260070_5258406.
- ATP + CoA + fa4 -> PPi + AMP + fa4coa in the cytosol. FACOAL150(anteiso) (EC 6.2.1.3), encoded by gnl_DSMZ_unitig_0_quiver_consensus_3200476_3202149 or gnl_DSMZ_unitig_0_quiver_consensus_4565180_4563591 or gnl_DSMZ_unitig_0_quiver_consensus_5015478_5013751 or gnl_DSMZ_unitig_0_quiver_consensus_5258049_5256388 or gnl_DSMZ_unitig_0_quiver_consensus_5260070_5258406.
- ATP + CoA + fa3 -> PPi + AMP + fa3coa in the cytosol. FACOAL150(ISO) (EC 6.2.1.3), encoded by gnl_DSMZ_unitig_0_quiver_consensus_3200476_3202149 or gnl_DSMZ_unitig_0_quiver_consensus_4565180_4563591 or gnl_DSMZ_unitig_0_quiver_consensus_5015478_5013751 or gnl_DSMZ_unitig_0_quiver_consensus_5258049_5256388 or gnl_DSMZ_unitig_0_quiver_consensus_5260070_5258406.
- ATP + CoA + fa6 -> PPi + AMP + fa6coa in the cytosol. FACOAL160(ISO) (EC 6.2.1.3), encoded by gnl_DSMZ_unitig_0_quiver_consensus_3200476_3202149 or gnl_DSMZ_unitig_0_quiver_consensus_4565180_4563591 or gnl_DSMZ_unitig_0_quiver_consensus_5015478_5013751 or gnl_DSMZ_unitig_0_quiver_consensus_5258049_5256388 or gnl_DSMZ_unitig_0_quiver_consensus_5260070_5258406.
- ATP + CoA + fa12 -> PPi + AMP + fa12coa in the cytosol. FACOAL170(anteiso) (EC 6.2.1.3), encoded by gnl_DSMZ_unitig_0_quiver_consensus_3200476_3202149 or gnl_DSMZ_unitig_0_quiver_consensus_4565180_4563591 or gnl_DSMZ_unitig_0_quiver_consensus_5015478_5013751 or gnl_DSMZ_unitig_0_quiver_consensus_5258049_5256388 or gnl_DSMZ_unitig_0_quiver_consensus_5260070_5258406.
- ATP + CoA + fa11 -> PPi + AMP + fa11coa in the cytosol. FACOAL170(ISO) (EC 6.2.1.3), encoded by gnl_DSMZ_unitig_0_quiver_consensus_3200476_3202149 or gnl_DSMZ_unitig_0_quiver_consensus_4565180_4563591 or gnl_DSMZ_unitig_0_quiver_consensus_5015478_5013751 or gnl_DSMZ_unitig_0_quiver_consensus_5258049_5256388 or gnl_DSMZ_unitig_0_quiver_consensus_5260070_5258406.
- ATP + CoA + Myristic acid -> PPi + H+ + AMP + Myristoyl-CoA in the cytosol. acyl-coenzyme A ligase (EC 6.2.1.3), encoded by gnl_DSMZ_unitig_0_quiver_consensus_3200476_3202149 or gnl_DSMZ_unitig_0_quiver_consensus_4565180_4563591 or gnl_DSMZ_unitig_0_quiver_consensus_5015478_5013751 or gnl_DSMZ_unitig_0_quiver_consensus_5258049_5256388 or gnl_DSMZ_unitig_0_quiver_consensus_5260070_5258406.
- O2 + Myristoyl-CoA -> H2O2 + (2E)-Tetradecenoyl-CoA in the cytosol. acyl-CoA oxidase (EC 1.3.3.6), encoded by gnl_DSMZ_unitig_0_quiver_consensus_137415_138575.
- ATP [cytosol] + CoA [cytosol] + H+ [extracellular space] + Decanoate [extracellular space] -> PPi [cytosol] + 2 H+ [cytosol] + AMP [cytosol] + Decanoyl-CoA [cytosol]. fatty-acid-CoA ligase (decanoate transport via vectoral Co-A coupling) (EC 6.2.1.3), encoded by gnl_DSMZ_unitig_0_quiver_consensus_3200476_3202149 or gnl_DSMZ_unitig_0_quiver_consensus_4565180_4563591 or gnl_DSMZ_unitig_0_quiver_consensus_5015478_5013751 or gnl_DSMZ_unitig_0_quiver_consensus_5258049_5256388 or gnl_DSMZ_unitig_0_quiver_consensus_5260070_5258406.
- O2 + Decanoyl-CoA -> H2O2 + (2E)-Decenoyl-CoA in the cytosol. acyl-CoA oxidase (decanoyl-CoA), peroxisomal (EC 1.3.3.6), encoded by gnl_DSMZ_unitig_0_quiver_consensus_137415_138575.
- ATP [cytosol] + CoA [cytosol] + H+ [extracellular space] + ddca [extracellular space] -> PPi [cytosol] + 2 H+ [cytosol] + AMP [cytosol] + Lauroyl-CoA [cytosol]. fatty-acid-CoA ligase (dodecanoate transport via vectoral Co-A coupling) (EC 6.2.1.3), encoded by gnl_DSMZ_unitig_0_quiver_consensus_3200476_3202149 or gnl_DSMZ_unitig_0_quiver_consensus_4565180_4563591 or gnl_DSMZ_unitig_0_quiver_consensus_5015478_5013751 or gnl_DSMZ_unitig_0_quiver_consensus_5258049_5256388 or gnl_DSMZ_unitig_0_quiver_consensus_5260070_5258406.
- O2 + Lauroyl-CoA -> H2O2 + (2E)-Dodecenoyl-CoA in the cytosol. acyl-CoA oxidase (dodecanoyl-CoA), peroxisomal (EC 1.3.3.6), encoded by gnl_DSMZ_unitig_0_quiver_consensus_137415_138575.
- ATP [cytosol] + CoA [cytosol] + H+ [extracellular space] + Myristic acid [extracellular space] -> PPi [cytosol] + 2 H+ [cytosol] + AMP [cytosol] + Myristoyl-CoA [cytosol]. fatty-acid-CoA ligase (tetradecanoate transport via vectoral Co-A coupling) (EC 6.2.1.3), encoded by gnl_DSMZ_unitig_0_quiver_consensus_3200476_3202149 or gnl_DSMZ_unitig_0_quiver_consensus_4565180_4563591 or gnl_DSMZ_unitig_0_quiver_consensus_5015478_5013751 or gnl_DSMZ_unitig_0_quiver_consensus_5258049_5256388 or gnl_DSMZ_unitig_0_quiver_consensus_5260070_5258406.
- ATP [cytosol] + CoA [cytosol] + H+ [extracellular space] + tetradecenoate [extracellular space] -> PPi [cytosol] + H+ [cytosol] + AMP [cytosol] + Tetradecenoyl-CoA [cytosol]. fatty-acid-CoA ligase (tetradecenoate transport via vectoral Co-A coupling) (EC 6.2.1.3), encoded by gnl_DSMZ_unitig_0_quiver_consensus_3200476_3202149 or gnl_DSMZ_unitig_0_quiver_consensus_4565180_4563591 or gnl_DSMZ_unitig_0_quiver_consensus_5015478_5013751 or gnl_DSMZ_unitig_0_quiver_consensus_5258049_5256388 or gnl_DSMZ_unitig_0_quiver_consensus_5260070_5258406.
- ATP [cytosol] + CoA [cytosol] + H+ [extracellular space] + Palmitate [extracellular space] -> PPi [cytosol] + 2 H+ [cytosol] + AMP [cytosol] + Palmitoyl-CoA [cytosol]. fatty-acid-CoA ligase (hexadecanoate transport via vectoral Co-A coupling) (EC 6.2.1.3), encoded by gnl_DSMZ_unitig_0_quiver_consensus_3200476_3202149 or gnl_DSMZ_unitig_0_quiver_consensus_4565180_4563591 or gnl_DSMZ_unitig_0_quiver_consensus_5015478_5013751 or gnl_DSMZ_unitig_0_quiver_consensus_5258049_5256388 or gnl_DSMZ_unitig_0_quiver_consensus_5260070_5258406.
- ATP [cytosol] + CoA [cytosol] + H+ [extracellular space] + hexadecenoate [extracellular space] -> PPi [cytosol] + H+ [cytosol] + AMP [cytosol] + Hexadecenoyl-CoA [cytosol]. fatty-acid-CoA ligase (hexadecenoate transport via vectoral Co-A coupling) (EC 6.2.1.3), encoded by gnl_DSMZ_unitig_0_quiver_consensus_3200476_3202149 or gnl_DSMZ_unitig_0_quiver_consensus_4565180_4563591 or gnl_DSMZ_unitig_0_quiver_consensus_5015478_5013751 or gnl_DSMZ_unitig_0_quiver_consensus_5258049_5256388 or gnl_DSMZ_unitig_0_quiver_consensus_5260070_5258406.
- ATP [cytosol] + CoA [cytosol] + H+ [extracellular space] + ocdca [extracellular space] -> PPi [cytosol] + 2 H+ [cytosol] + AMP [cytosol] + strcoa [cytosol]. fatty-acid-CoA ligase (octadecanoate transport via vectoral Co-A coupling) (EC 6.2.1.3), encoded by gnl_DSMZ_unitig_0_quiver_consensus_3200476_3202149 or gnl_DSMZ_unitig_0_quiver_consensus_4565180_4563591 or gnl_DSMZ_unitig_0_quiver_consensus_5015478_5013751 or gnl_DSMZ_unitig_0_quiver_consensus_5258049_5256388 or gnl_DSMZ_unitig_0_quiver_consensus_5260070_5258406.
- H+ + O2 + strcoa -> H2O2 + (2E)-Octadecenoyl-CoA in the cytosol. acyl-CoA oxidase (octadecanoyl-CoA), peroxisomal (EC 1.3.3.6), encoded by gnl_DSMZ_unitig_0_quiver_consensus_137415_138575.
- ATP [cytosol] + CoA [cytosol] + H+ [extracellular space] + octadecenoate [extracellular space] -> PPi [cytosol] + H+ [cytosol] + AMP [cytosol] + Octadecenoyl-CoA [cytosol]. fatty-acid-CoA ligase (octadecenoate transport via vectoral Co-A coupling) (EC 6.2.1.3), encoded by gnl_DSMZ_unitig_0_quiver_consensus_3200476_3202149 or gnl_DSMZ_unitig_0_quiver_consensus_4565180_4563591 or gnl_DSMZ_unitig_0_quiver_consensus_5015478_5013751 or gnl_DSMZ_unitig_0_quiver_consensus_5258049_5256388 or gnl_DSMZ_unitig_0_quiver_consensus_5260070_5258406.
- ATP [cytosol] + CoA [cytosol] + H+ [extracellular space] + Hexanoate [extracellular space] -> PPi [cytosol] + 2 H+ [cytosol] + AMP [cytosol] + Hexanoyl-CoA [cytosol]. fatty-acid-CoA ligase (hexanoate transport via vectoral Co-A coupling) (EC 6.2.1.3), encoded by gnl_DSMZ_unitig_0_quiver_consensus_3200476_3202149 or gnl_DSMZ_unitig_0_quiver_consensus_4565180_4563591 or gnl_DSMZ_unitig_0_quiver_consensus_5015478_5013751 or gnl_DSMZ_unitig_0_quiver_consensus_5258049_5256388 or gnl_DSMZ_unitig_0_quiver_consensus_5260070_5258406.
- ATP [cytosol] + CoA [cytosol] + H+ [extracellular space] + octanoate [extracellular space] -> PPi [cytosol] + 2 H+ [cytosol] + AMP [cytosol] + Octanoyl-CoA [cytosol]. fatty-acid-CoA ligase (octanoate transport via vectoral Co-A coupling) (EC 6.2.1.3), encoded by gnl_DSMZ_unitig_0_quiver_consensus_3200476_3202149 or gnl_DSMZ_unitig_0_quiver_consensus_4565180_4563591 or gnl_DSMZ_unitig_0_quiver_consensus_5015478_5013751 or gnl_DSMZ_unitig_0_quiver_consensus_5258049_5256388 or gnl_DSMZ_unitig_0_quiver_consensus_5260070_5258406.
- ATP + CoA + octanoate -> PPi + H+ + AMP + Octanoyl-CoA in the cytosol. octanoyl-CoA ligase (EC 6.2.1.3), encoded by gnl_DSMZ_unitig_0_quiver_consensus_3200476_3202149 or gnl_DSMZ_unitig_0_quiver_consensus_4565180_4563591 or gnl_DSMZ_unitig_0_quiver_consensus_5015478_5013751 or gnl_DSMZ_unitig_0_quiver_consensus_5258049_5256388 or gnl_DSMZ_unitig_0_quiver_consensus_5260070_5258406.
- ATP + CoA + octadecynoate -> PPi + AMP + Octadecynoyl-CoA in the cytosol. fatty-acid--CoA ligase (octadecynoate) (EC 6.2.1.3), encoded by gnl_DSMZ_unitig_0_quiver_consensus_3200476_3202149 or gnl_DSMZ_unitig_0_quiver_consensus_4565180_4563591 or gnl_DSMZ_unitig_0_quiver_consensus_5015478_5013751 or gnl_DSMZ_unitig_0_quiver_consensus_5258049_5256388 or gnl_DSMZ_unitig_0_quiver_consensus_5260070_5258406.
- ATP + CoA + ocdca -> PPi + H+ + AMP + strcoa in the cytosol. acyl-coenzyme A ligase (EC 6.2.1.3), encoded by gnl_DSMZ_unitig_0_quiver_consensus_3200476_3202149 or gnl_DSMZ_unitig_0_quiver_consensus_4565180_4563591 or gnl_DSMZ_unitig_0_quiver_consensus_5015478_5013751 or gnl_DSMZ_unitig_0_quiver_consensus_5258049_5256388 or gnl_DSMZ_unitig_0_quiver_consensus_5260070_5258406.
- ATP + CoA + ddca -> PPi + H+ + AMP + Lauroyl-CoA in the cytosol. acyl-coenzyme A ligase (EC 6.2.1.3), encoded by gnl_DSMZ_unitig_0_quiver_consensus_3200476_3202149 or gnl_DSMZ_unitig_0_quiver_consensus_4565180_4563591 or gnl_DSMZ_unitig_0_quiver_consensus_5015478_5013751 or gnl_DSMZ_unitig_0_quiver_consensus_5258049_5256388 or gnl_DSMZ_unitig_0_quiver_consensus_5260070_5258406.
- ATP + CoA + Decanoate -> PPi + H+ + AMP + Decanoyl-CoA in the cytosol. fatty-acid--CoA ligase (decanoate), peroxisomal (EC 6.2.1.3), encoded by gnl_DSMZ_unitig_0_quiver_consensus_3200476_3202149 or gnl_DSMZ_unitig_0_quiver_consensus_4565180_4563591 or gnl_DSMZ_unitig_0_quiver_consensus_5015478_5013751 or gnl_DSMZ_unitig_0_quiver_consensus_5258049_5256388 or gnl_DSMZ_unitig_0_quiver_consensus_5260070_5258406.
- ATP + CoA + Fatty acid (Iso-C16:1) <-> PPi + H+ + AMP + Iso-C16:1 CoA in the cytosol. fatty-acid--CoA ligase (Iso-C16:1) (EC 6.2.1.3), encoded by gnl_DSMZ_unitig_0_quiver_consensus_3200476_3202149 or gnl_DSMZ_unitig_0_quiver_consensus_4565180_4563591 or gnl_DSMZ_unitig_0_quiver_consensus_5015478_5013751 or gnl_DSMZ_unitig_0_quiver_consensus_5258049_5256388 or gnl_DSMZ_unitig_0_quiver_consensus_5260070_5258406.
- ATP + CoA + Fatty acid (Anteiso-C17:1) <-> PPi + H+ + AMP + Anteiso-C17:1 CoA in the cytosol. fatty-acid--CoA ligase (anteiso-C17:1) (EC 6.2.1.3), encoded by gnl_DSMZ_unitig_0_quiver_consensus_3200476_3202149 or gnl_DSMZ_unitig_0_quiver_consensus_4565180_4563591 or gnl_DSMZ_unitig_0_quiver_consensus_5015478_5013751 or gnl_DSMZ_unitig_0_quiver_consensus_5258049_5256388 or gnl_DSMZ_unitig_0_quiver_consensus_5260070_5258406.
- ATP + CoA + Fatty acid (Iso-C17:1) <-> PPi + H+ + AMP + Iso-C17:1 CoA in the cytosol. fatty-acid--CoA ligase (Iso-C17:1) (EC 6.2.1.3), encoded by gnl_DSMZ_unitig_0_quiver_consensus_3200476_3202149 or gnl_DSMZ_unitig_0_quiver_consensus_4565180_4563591 or gnl_DSMZ_unitig_0_quiver_consensus_5015478_5013751 or gnl_DSMZ_unitig_0_quiver_consensus_5258049_5256388 or gnl_DSMZ_unitig_0_quiver_consensus_5260070_5258406.
- ATP + CoA + fa1 -> PPi + AMP + Iso-C14:0 CoA in the cytosol. fatty-acid--CoA ligase (Iso-C14:0) (EC 6.2.1.3), encoded by gnl_DSMZ_unitig_0_quiver_consensus_3200476_3202149 or gnl_DSMZ_unitig_0_quiver_consensus_4565180_4563591 or gnl_DSMZ_unitig_0_quiver_consensus_5015478_5013751 or gnl_DSMZ_unitig_0_quiver_consensus_5258049_5256388 or gnl_DSMZ_unitig_0_quiver_consensus_5260070_5258406.
- ATP + CoA + fa4 -> PPi + AMP + Anteiso-C15:0 CoA in the cytosol. fatty-acid--CoA ligase (anteiso-C15:0) (EC 6.2.1.3), encoded by gnl_DSMZ_unitig_0_quiver_consensus_3200476_3202149 or gnl_DSMZ_unitig_0_quiver_consensus_4565180_4563591 or gnl_DSMZ_unitig_0_quiver_consensus_5015478_5013751 or gnl_DSMZ_unitig_0_quiver_consensus_5258049_5256388 or gnl_DSMZ_unitig_0_quiver_consensus_5260070_5258406.
- ATP + CoA + fa3 -> PPi + AMP + Iso-C15:0 CoA in the cytosol. fatty-acid--CoA ligase (Iso-C15:0) (EC 6.2.1.3), encoded by gnl_DSMZ_unitig_0_quiver_consensus_3200476_3202149 or gnl_DSMZ_unitig_0_quiver_consensus_4565180_4563591 or gnl_DSMZ_unitig_0_quiver_consensus_5015478_5013751 or gnl_DSMZ_unitig_0_quiver_consensus_5258049_5256388 or gnl_DSMZ_unitig_0_quiver_consensus_5260070_5258406.
- ATP + CoA + fa6 -> PPi + AMP + Iso-C16:0 CoA in the cytosol. fatty-acid--CoA ligase (Iso-C16:0) (EC 6.2.1.3), encoded by gnl_DSMZ_unitig_0_quiver_consensus_3200476_3202149 or gnl_DSMZ_unitig_0_quiver_consensus_4565180_4563591 or gnl_DSMZ_unitig_0_quiver_consensus_5015478_5013751 or gnl_DSMZ_unitig_0_quiver_consensus_5258049_5256388 or gnl_DSMZ_unitig_0_quiver_consensus_5260070_5258406.
- ATP + CoA + fa11 -> PPi + AMP + Iso-C17:0 CoA in the cytosol. fatty-acid--CoA ligase (Iso-C17:0) (EC 6.2.1.3), encoded by gnl_DSMZ_unitig_0_quiver_consensus_3200476_3202149 or gnl_DSMZ_unitig_0_quiver_consensus_4565180_4563591 or gnl_DSMZ_unitig_0_quiver_consensus_5015478_5013751 or gnl_DSMZ_unitig_0_quiver_consensus_5258049_5256388 or gnl_DSMZ_unitig_0_quiver_consensus_5260070_5258406.
- ATP + CoA + Oleate -> PPi + H+ + AMP + cis-octadec-9-enoyl-coa in the cytosol. acyl coa transferase (c18:1(c9)) (EC 6.2.1.3), encoded by gnl_DSMZ_unitig_0_quiver_consensus_3200476_3202149 or gnl_DSMZ_unitig_0_quiver_consensus_4565180_4563591 or gnl_DSMZ_unitig_0_quiver_consensus_5015478_5013751 or gnl_DSMZ_unitig_0_quiver_consensus_5258049_5256388 or gnl_DSMZ_unitig_0_quiver_consensus_5260070_5258406.